halo_metacycmodel_50 (Halo-GEM): type I lipoteichoic acid biosynthesis (S. aureus)
Organism: an organism that the file does not name
5 reactions and 6 genes.

1. UTP-glucose-1-phosphate uridylyltransferase;UTP--glucose-1-phosphate uridylyltransferase;UDP-glucose pyrophosphorylase;UTPmdashglucose-1-phosphate uridylyltransferase;UTP:glucose-1-phosphate uridylyltransferase;UDP-galactose/glucose pyrophosphorylase;UDP-D-glucose pyrophosphorylase (GLUC1PURIDYLTRANS-RXN), EC 2.7.7.64, 2.7.7.9
   alpha-D-glucopyranose 1-phosphate + H+ + UTP <-> UDP-alpha-D-glucose + diphosphate  (system)
   Genes: g0541
   Evidence: PMID 16829585

2. diacylglycerol kinase (DIACYLGLYKIN-RXN), EC 2.7.1.107
   ATP + 1,2-Diacyl-sn-glycerol -> ADP + 1-acyl-2-hexadecenoyl-sn-glycero-3-phosphate + H+  (system)
   Genes: g1217

3. phosphatidate cytidylyltransferase;CTP:phosphatidate cytidyltransferase;CDP-diacylglycerol synthase (CDPDIGLYSYN-RXN), EC 2.7.7.41
   CTP + 1-acyl-2-hexadecenoyl-sn-glycero-3-phosphate + H+ -> CDP-DAG + diphosphate  (system)
   Genes: g2464

4. CDP-diacylglycerol glycerol-3-phosphate 3-phosphatidyltransferase;phosphatidylglycerophosphate synthase;CDP-diacylglycerol--glycerol-3-phosphate 3-phosphatidyltransferase;phosphatidylglycerolphosphate synthase (PHOSPHAGLYPSYN-RXN), EC 2.7.8.5
   CDP-DAG + sn-glycerol 3-phosphate -> CMP + 1-(3-sn-phosphatidyl)-sn-glycerol 3-phosphate + H+  (system)
   Genes: g3241

5. phosphatidylglycerophosphatase;phosphatidylglycerolphosphate phosphatase (PGPPHOSPHA-RXN), EC 3.1.3.27
   1-(3-sn-phosphatidyl)-sn-glycerol 3-phosphate + H2O -> L-1-PHOSPHATIDYL-GLYCEROL + phosphate  (system)
   Genes: g0628 or g0888

Genes: g0541, g1217, g2464, g3241, g0628, g0888